A KEGG organism pathway
Organism: Bacillus thuringiensis serovar finitimus YBT-020 (Prokaryotes > Bacteria > Bacilli > Bacillus)
Derived from the reference map by orthology, which does not show that the pathway is active here.

## Genes
  YBT020_17685: DNA polymerase III subunit epsilon [K02342; EC 2.7.7.7]
  dnaE (YBT020_22640): DNA polymerase III DnaE [K02337; EC 2.7.7.7]
  YBT020_18720: DNA polymerase III subunit alpha, Gram-positive type [K03763; EC 2.7.7.7]
  YBT020_18735: DNA polymerase III subunit alpha, Gram-positive type [K03763; EC 2.7.7.7]
  YBT020_00095: DNA polymerase III subunits gamma and tau [K02343; EC 2.7.7.7]
  YBT020_28034: DNA polymerase III subunits gamma and tau [K02343; EC 2.7.7.7]
  YBT020_00140: DNA polymerase III subunit delta' [K02341; EC 2.7.7.7]
  holA (YBT020_21295): DNA polymerase III subunit delta [K02340; EC 2.7.7.7]
  holA (YBT020_29161): DNA polymerase III subunit delta [K02340; EC 2.7.7.7]
  YBT020_00015: DNA polymerase III subunit beta [K02338; EC 2.7.7.7]
  YBT020_13455: DNA polymerase III subunit beta [K02338; EC 2.7.7.7]
  YBT020_29106: DNA polymerase III subunit beta [K02338; EC 2.7.7.7]
  YBT020_04960: replicative DNA helicase [K02314; EC 5.6.2.3]
  YBT020_27285: replicative DNA helicase [K02314; EC 5.6.2.3]
  dnaG (YBT020_21150): DNA primase [K02316; EC 2.7.7.101]
  YBT020_11185: single-stranded DNA-binding protein [K03111]
  YBT020_27310: single-stranded DNA-binding protein [K03111]
  rnhA (YBT020_08635): ribonuclease H [K03469; EC 3.1.26.4]
  YBT020_08650: hypothetical protein [K03469; EC 3.1.26.4]
  rnhB (YBT020_18830): ribonuclease HII [K03470; EC 3.1.26.4]
  YBT020_22395: ribonuclease HIII [K03471; EC 3.1.26.4]
  YBT020_22555: DNA polymerase I [K02335; EC 2.7.7.7]
  ligA (YBT020_01565): NAD-dependent DNA ligase LigA [K01972; EC 6.5.1.2]

The pathway described above: DNA replication - Bacillus thuringiensis serovar finitimus YBT-020
KEGG pathway btf03030
Class: Genetic Information Processing > Replication and repair

A complex network of interacting proteins and enzymes is required for DNA replication. Generally, DNA replication follows a multistep enzymatic pathway. At the DNA replication fork, a DNA helicase (DnaB or MCM complex) precedes the DNA synthetic machinery and unwinds the duplex parental DNA in cooperation with the SSB or RPA. On the leading strand, replication occurs continuously in a 5 to 3 direction, whereas on the lagging strand, DNA replication occurs discontinuously by synthesis and joining of short Okazaki fragments. In prokaryotes, the leading strand replication apparatus consists of a DNA polymerase (pol III core), a sliding clamp (beta), and a clamp loader (gamma delta complex). The DNA primase (DnaG) is needed to form RNA primers. Normally, during replication of the lagging-strand DNA template, an RNA primer is removed either by an RNase H or by the 5 to 3 exonuclease activity of DNA pol I, and the DNA ligase joins the Okazaki fragments. In eukaryotes, three DNA polymerases (alpha, delta, and epsilon) have been identified. DNA primase forms a permanent complex with DNA polymerase alpha. PCNA and RFC function as a clamp and a clamp loader. FEN 1 and RNase H1 remove the RNA from the Okazaki fragments and DNA ligase I joins the DNA.
